AGORA2 Escherichia coli KTE129: Folate metabolism
Organism: Escherichia coli KTE129
29 reactions and 33 genes.

- chorismate + L-glutamine → 4-amino-4-deoxychorismate + L-glutamate in the cytosol. 4-amino-4-deoxychorismate synthase (EC 2.6.1.85), encoded by 1169384.3.1930_22.peg or 1169384.3.3653_21.peg.
- 4-amino-4-deoxychorismate → 4-Aminobenzoate + proton + Pyruvate in the cytosol. 4-aminobenzoate synthase (EC 4.1.3.38), encoded by 1169384.3.1140.peg.
- 2-Amino-4-hydroxy-6-hydroxymethyl-7,8-dihydropteridine + 4-Aminobenzoate → Dihydropteroate + Water in the cytosol. dihydropteroate synthase (EC 2.5.1.15), encoded by (WIS_RS07975 or WP_000764731.1) or WP_001538515.1.
- ATP + Dihydropteroate + L-glutamate → ADP + 7,8-Dihydrofolate + proton + hydrogenphosphate in the cytosol. dihydrofolate synthase (EC 6.3.2.12), encoded by 1169384.3.2513_11_19.peg.
- 7,8-Dihydrofolate + Nicotinamide adenine dinucleotide phosphate ⇌ Folate + Nicotinamide adenine dinucleotide phosphate - reduced in the cytosol. dihydrofolate reductase (EC 1.5.1.3), encoded by WIS_RS16360 or (WIS_RS05210 or WP_000624375.1 or WIS_RS00930).
- 7,8-Dihydrofolate + proton + Nicotinamide adenine dinucleotide phosphate - reduced ⇌ Nicotinamide adenine dinucleotide phosphate + 5,6,7,8-Tetrahydrofolate in the cytosol. Dihydrofolate Reductase (EC 1.5.1.3), encoded by 1169384.3.4951_12.peg.
- 5-formyltetrahydrofolate(2-) + L-glutamate ⇌ proton + N-Formyl-L-glutamate + 5,6,7,8-Tetrahydrofolate in the cytosol. 5-Formyltetrahydrofolate:L-glutamate N-formiminotransferase, encoded by WP_000004421.1 or WIS_RS07460.
- ATP + L-glutamate + 5,6,7,8-Tetrahydrofolate → ADP + proton + hydrogenphosphate + Tetrahydrofolyl-[Glu](2) in the cytosol. TetrahydrofolateL-glutamate gamma-ligase (ADP-forming) (EC 6.3.2.17), encoded by 1169384.3.2513_11_19.peg.
- 5-Formiminotetrahydrofolate + L-glutamate ⇌ N-Formimidoyl-L-glutamate + proton + 5,6,7,8-Tetrahydrofolate in the cytosol. Glutamate formiminotransferase (EC 2.1.2.5) @ Glutamate formyltransferase, encoded by WP_000004421.1 or WIS_RS07460.
- Glycine + Nicotinamide adenine dinucleotide + 5,6,7,8-Tetrahydrofolate → Carbon dioxide + 5,10-Methylenetetrahydrofolate + Nicotinamide adenine dinucleotide - reduced + Ammonium in the cytosol. Glycine Cleavage System (EC 2.1.2.10), encoded by WIS_RS11550 or WP_001028626.1.
- 5-Methyltetrahydrofolate + Nicotinamide adenine dinucleotide phosphate ⇌ 2 proton + 5,10-Methylenetetrahydrofolate + Nicotinamide adenine dinucleotide phosphate - reduced in the cytosol. methylenetetrahydrofolate reductase NADPH2 (EC 1.5.1.20), encoded by WP_000007515.1 or WIS_RS03775.
- 5,10-Methylenetetrahydrofolate + Nicotinamide adenine dinucleotide phosphate ⇌ 5,10-Methenyltetrahydrofolate + Nicotinamide adenine dinucleotide phosphate - reduced in the cytosol. Methylenetetrahydrofolate Dehydrogenase (NADP) (EC 1.5.1.5), encoded by WIS_RS21730 and WIS_RS21730.
- 5-formyltetrahydrofolate(2-) + proton ⇌ Water + 5,10-Methenyltetrahydrofolate in the cytosol. aminomethyltransferase, encoded by WP_001028626.1 or WIS_RS11550.
- Water + 5,10-Methenyltetrahydrofolate ⇌ 10-Formyltetrahydrofolate + proton in the cytosol. Methenyltetrahydrofolate Cyclohydrolase (EC 3.5.4.9), encoded by WIS_RS21730 and WIS_RS21730.
- 10-Formyltetrahydrofolate + ATP + 4 L-glutamate → 10-formyltetrahydrofolate-[Glu](5) + ADP + 3 Water + proton + hydrogenphosphate in the cytosol. Folylpolyglutamate Synthetase (10Fthf) (EC 6.3.2.17), encoded by WIS_RS12520 and WIS_RS12520.
- 10-Formyltetrahydrofolate + Water → Formate + proton + 5,6,7,8-Tetrahydrofolate in the cytosol. formyltetrahydrofolate deformylase (EC 3.5.1.10), encoded by WP_000555849.1 or WIS_RS18440.
- N2-Formyl-N1-(5-phospho-D-ribosyl)glycinamide + 2 proton + 5,6,7,8-Tetrahydrofolate ⇌ N1-(5-Phospho-D-ribosyl)glycinamide + Water + 5,10-Methenyltetrahydrofolate in the cytosol. rxn03005, encoded by WIS_RS11550 or WP_001028626.1.
- 2-Amino-4-hydroxy-6-hydroxymethyl-7,8-dihydropteridine diphosphate + 4-Aminobenzoate → Dihydropteroate + Diphosphate in the cytosol. dihydropteroate synthase (EC 2.5.1.15), encoded by 1169384.3.3470.peg.
- 7,8-dihydroneopterin 3-triphosphate(4-) + 3 Water → Dihydroneopterin + 2 proton + 3 hydrogenphosphate in the cytosol. alkaline phosphatase (Dihydroneopterin) (EC 3.1.3.1), encoded by WIS_RS22445 or WP_001538365.1.
- Dihydroneopterin → 2-Amino-4-hydroxy-6-hydroxymethyl-7,8-dihydropteridine + glycolaldehyde in the cytosol. dihydroneopterin aldolase (EC 4.1.2.25), encoded by 1169384.3.3349_7.peg.
- 2-Amino-4-hydroxy-6-hydroxymethyl-7,8-dihydropteridine + ATP → 2-Amino-4-hydroxy-6-hydroxymethyl-7,8-dihydropteridine diphosphate + AMP + proton in the cytosol. 2-amino-4-hydroxy-6-hydroxymethyldihydropteridine diphosphokinase (EC 2.7.6.3), encoded by 1169384.3.38.peg.
- meso-2,6-Diaminoheptanedioate + Water + Nicotinamide adenine dinucleotide phosphate ⇌ proton + L-2-Amino-6-oxopimelate + Nicotinamide adenine dinucleotide phosphate - reduced + Ammonium in the cytosol. Meso-diaminopimelate D-dehydrogenase (EC 1.4.1.16), encoded by 1169384.3.3073.peg.
- 7,8-dihydroneopterin 3-triphosphate(4-) + Water → Dihydroneopterin monophosphate + proton + Diphosphate in the cytosol. Dihydroneopterin triphosphate pyrophosphatase (EC 3.6.1.-), no gene assigned.
- Dihydroneopterin monophosphate + Water → Dihydroneopterin + hydrogenphosphate in the cytosol. Dihydroneopterin monophosphate dephosphorylase (EC 3.6.1.-), no gene assigned.
- 5-formyltetrahydrofolate(2-) + ATP → ADP + 5,10-Methenyltetrahydrofolate + hydrogenphosphate in the cytosol. 5-Formethyltetrahydrofolate Cyclo-Ligase (EC 6.3.3.2), encoded by WIS_RS09555 or WP_000192752.1.
- GTP + Water → Formamidopyrimidine nucleoside triphosphate in the cytosol. GTP 7, 8-8, 9-Dihydrolase (EC 3.5.4.16), encoded by WIS_RS13345 or (WIS_RS05495 or WP_001540113.1).
- Formamidopyrimidine nucleoside triphosphate + Water → 2,5-Diaminopyrimidine nucleoside triphosphate + Formate + proton in the cytosol. Formamidopyrimidine Nucleoside Triphosphate 7, 8-8, 9-Dihydrolase (EC 3.5.4.16), encoded by WIS_RS13345 or (WIS_RS05495 or WP_001540113.1).
- 2,5-Diaminopyrimidine nucleoside triphosphate → 2,5-Diamino-6-(5-triphosphoryl-3,4-trihydroxy-2-oxopentyl)- amino-4-oxopyrimidine in the cytosol. GTP 7, 8-8, 9-Dihydrolase (EC 3.5.4.16), encoded by WIS_RS13345 or (WP_001540113.1 or WIS_RS05495).
- 7,8-dihydroneopterin 3-triphosphate(4-) + Water → 2,5-Diamino-6-(5-triphosphoryl-3,4-trihydroxy-2-oxopentyl)- amino-4-oxopyrimidine in the cytosol. 2-Amino-4-Hydroxy-6- (Erythro-1, 2, 3-Trihydroxypropyl) Dihydropteridine Triphosphate 7, 8-8, 9-Dihydrolase (EC 3.5.4.16), encoded by WIS_RS13345 or (WP_001540113.1 or WIS_RS05495).